A KEGG organism pathway
Organism: Mycobacterium canettii CIPT 140070010 (Prokaryotes > Bacteria > Actinomycetota > Mycobacterium)
Derived from the reference map by orthology, which does not show that the pathway is active here.

Reactions:
- 2-Hydroxy-2,4-pentadienoate => 4-Hydroxy-2-oxopentanoate. 2-Hydroxy-2,4-pentadienoate + H2O <=> 4-Hydroxy-2-oxopentanoate (R02601, EC 4.2.1.80). Catalysed by 2-keto-4-pentenoate hydratase: mhpD (BN42_90031).
- 4-Hydroxy-2-oxopentanoate => Pyruvate + Acetaldehyde. Acetaldehyde + Pyruvate <=> 4-Hydroxy-2-oxopentanoate (R00750, EC 4.1.3.39). Catalysed by 4-hydroxy 2-oxovalerate aldolase: BN42_50147, BN42_90029.
- Acetaldehyde => Acetyl-CoA. Acetaldehyde + CoA + NAD+ <=> Acetyl-CoA + NADH + H+ (R00228, EC 1.2.1.10). Catalysed by acetaldehyde dehydrogenase: BN42_90030.

The pathway described above: Dioxin degradation - Mycobacterium canettii CIPT 140070010
KEGG pathway mcx00621
Class: Metabolism > Xenobiotics biodegradation and metabolism
